Cardiolipin Biosynthesis CL(a-15:0/a-17:0/i-24:0/25:0) (SMP0419520)

Organism: Mus musculus
Category: Metabolite Pathway / Metabolic

Summary
Cardiolipin (CL) is an important component of the inner mitochondrial membrane where it constitutes about 20% of the total lipid composition. It is essential for the optimal function of numerous enzymes that are involved in mitochondrial energy metabolism (Wikipedia). Cardiolipin biosynthesis occurs mainly in the mitochondria, but there also exists an alternative synthesis route for CDP-diacylglycerol that takes place in the endoplasmic reticulum. This second route may supplement this pathway. All membrane-localized enzymes are coloured dark green in the image. First, dihydroxyacetone phosphate (or glycerone phosphate) from glycolysis is used by the cytosolic enzyme glycerol-3-phosphate dehydrogenase [NAD(+)] to synthesize sn-glycerol 3-phosphate. Second, the mitochondrial outer membrane enzyme glycerol-3-phosphate acyltransferase esterifies an acyl-group to the sn-1 position of sn-glycerol 3-phosphate to form 1-acyl-sn-glycerol 3-phosphate (lysophosphatidic acid or LPA). Third, the enzyme 1-acyl-sn-glycerol-3-phosphate acyltransferase converts LPA into phosphatidic acid (PA or 1,2-diacyl-sn-glycerol 3-phosphate) by esterifying an acyl-group to the sn-2 position of the glycerol backbone. PA is then transferred to the inner mitochondrial membrane to continue cardiolipin synthesis. Fourth, magnesium-dependent phosphatidate cytidylyltransferase catalyzes the conversion of PA into CDP-diacylglycerol. Fifth, CDP-diacylglycerol--glycerol-3-phosphate 3-phosphatidyltransferase synthesizes phosphatidylglycerophosphate (PGP). Sixth, phosphatidylglycerophosphatase and protein-tyrosine phosphatase dephosphorylates PGP to form phosphatidylglycerol (PG). Last, cardiolipin synthase catalyzes the synthesis of cardiolipin by transferring a phosphatidyl group from a second CDP-diacylglycerol to PG. It requires a divalent metal cation cofactor.

Proteins
Glycerol-3-phosphate dehydrogenase [NAD(+)], cytoplasmic (Gpd1, P13707); Glycerol-3-phosphate dehydrogenase [NAD(+)], cytoplasmic (Gpd1, Q5DTS5); 1-Acyl-sn-glycerol-3-phosphate acyltransferase epsilon (Agpat5, Q9D1E8); 1-acyl-sn-glycerol-3-phosphate acyltransferase epsilon (Agpat5, Q8CGN6); Phosphatidate cytidylyltransferase 2 (Cds2, Q99L43); Phosphatidate cytidylyltransferase 2 (Cds2, Q6NSU1); CDP-diacylglycerol--glycerol-3-phosphate 3-phosphatidyltransferase, mitochondrial (Pgs1, Q8BHF7); CDP-diacylglycerol--glycerol-3-phosphate 3-phosphatidyltransferase, mitochondrial (Pgs1, Q8R4R7); Phosphatidylglycerophosphatase and protein-tyrosine phosphatase 1 (Ptpmt1, Q66GT5); Phosphatidylglycerophosphatase and protein-tyrosine phosphatase 1 (Ptpmt1, Q9D622); Glycerol-3-phosphate acyltransferase; Cardiolipin synthase

Genes in the diagram
Gpam, Crls1

Metabolites
Anteisoheptadecanoyl-CoA; Anteisopentadecanoyl-CoA; CDP-DG(a-15:0/a-17:0); Coenzyme A; Cytidine monophosphate; Cytidine triphosphate; Dihydroxyacetone phosphate; Glycerol 3-phosphate; Hydrogen Ion; NAD; NADH; PG(16:0/16:0); Phosphate; Pyrophosphate; Water

Reactions among these elements
1. Dihydroxyacetone phosphate + NADH => Glycerol 3-phosphate + NAD; enzyme: Glycerol-3-phosphate dehydrogenase [NAD(+)], cytoplasmic (Gpd1)

References
PMID 3027100, PMID 3755721, PMID 3015943, PMID 1721057, PMID 16682971, PMID 16141072